One subsystem of GCA_001025215.1 (dienerlab/2026_strain_course), a genome-scale metabolic model of an organism or community that the file does not name: 5 reactions and 1 gene.

reaction | equation | compartment | EC | gene rule | PMID
GTP 7,8-8,9-dihydrolase | H2O + GTP → 2 H+ + Formate + 7,8-Dihydroneopterin 3'-triphosphate | cytosol | 3.5.4.16 | AP012330_1_426 | -
formamidopyrimidine nucleoside triphosphate amidohydrolase | H2O + Formamidopyrimidine nucleoside triphosphate ⇌ H+ + Formate + 2,5-Diaminopyrimidine nucleoside triphosphate | cytosol | 3.5.4.16 | AP012330_1_426 | -
2,5-Diaminopyrimidine nucleoside triphosphate mutase | 2,5-Diaminopyrimidine nucleoside triphosphate ⇌ 2,5-Diamino-6-(5'-triphosphoryl-3',4'-trihydroxy-2'-oxopentyl)- amino-4-oxopyrimidine | cytosol | 3.5.4.16 | AP012330_1_426 | -
2-Amino-4-hydroxy-6-(erythro-1,2,3-trihydroxypropyl) dihydropteridine triphosphate hydrolase | 2,5-Diamino-6-(5'-triphosphoryl-3',4'-trihydroxy-2'-oxopentyl)- amino-4-oxopyrimidine → H2O + 7,8-Dihydroneopterin 3'-triphosphate | cytosol | 3.5.4.16 | AP012330_1_426 | -
GTP 8,9-hydrolase | H2O + GTP → H+ + Formamidopyrimidine nucleoside triphosphate | cytosol | 3.5.4.16 | AP012330_1_426 | -

Subsystem: preQ0 biosynthesis